One subsystem of Path2Models BMID000000141386, a genome-scale metabolic model of Sulfolobus tokodaii (strain DSM 16993 / JCM 10545 / NBRC 100140 / 7): 3 reactions and 7 genes.
The model assigns no subsystems; reactions are grouped by the KEGG pathway of their KEGG reaction, so a group may be only a fragment of its pathway. Arrows are two-way because the pipeline did not curate directions.

reaction | equation | compartment | EC | gene rule | PMID
Acetyl-CoA:acetyl-CoA C-acetyltransferase | CoA + acetoacetyl-CoA(4-) <=> 2 acetyl-CoA(4-) | intracellular | 2.3.1.16, 2.3.1.9 | STK_RS00420 or STK_RS02940 or STK_RS10070 or STK_RS10075 or STK_RS13310 | -
(S)-3-Hydroxybutanoyl-CoA hydro-lyase | H2O + crotonoyl-CoA(4-) <=> (S)-3-hydroxybutanoyl-CoA(4-) | intracellular | 4.2.1.-, 4.2.1.116, 4.2.1.17, 4.2.1.55 | STK_RS00375 | -
(S)-3-Hydroxybutanoyl-CoA:NAD+ oxidoreductase | H(+) + NADH(2-) + acetoacetyl-CoA(4-) <=> (S)-3-hydroxybutanoyl-CoA(4-) + NAD(+) | intracellular | 1.1.1.157, 1.1.1.211, 1.1.1.35 | STK_RS00375 or STK_RS11600 | -

Genes: STK_RS00420, STK_RS02940, STK_RS10070, STK_RS10075, STK_RS13310, STK_RS00375, STK_RS11600

Subsystem: Tryptophan metabolism